SRR9206123.asm1 (Gibbons-Lab/2021_microbiome_course_data): Carbohydrates and related molecules
Organism: an organism or community that the file does not name
5 reactions and 4 genes.
The model file names no subsystems; reactions are grouped by the subsystem or pathway that their identifiers have in BiGG, VMH, KEGG or MetaCyc, so a group may be only a fragment of its pathway.

reaction | equation | compartment | EC | gene rule | PMID
FORAMD | Formamide + H2O => Formate + Ammonium | cytosol | 3.5.1.49 | - | -
INSCR: Inositol catabolic reactions  lumped | 2-Inosose + ATP => ADP + Dihydroxyacetone phosphate + 2 H+ + Malonate semialdehyde | cytosol | - | k141_46_293 | -
LAAF: Alpha N arabinofuranosidase | Alpha L Arabinan + 3 H2O => 3 L-Arabinose | extracellular space | - | k141_35_21 | -
PGMT_B: B phosphoglucomutase | Beta D glucose 6 phosphate <=> Beta D Glucose 1 phosphate | cytosol | 5.4.2.6 | k141_42_20 | -
SUCD5_BS: Succinate dehydrogenase | Flavin adenine dinucleotide reduced [cytosol] + 2 H+ [extracellular space] + Menaquinone 7 [cytosol] => Flavin adenine dinucleotide oxidized [cytosol] + 2 H+ [cytosol] + Menaquinol 7 [cytosol] | several | - | k141_2_105 | -